Biosynthesis of ansamycins in Francisella tularensis subsp. tularensis (strain FSC 198)
Subsystem of Path2Models BMID000000141164, a genome-scale metabolic model of Francisella tularensis subsp. tularensis (strain FSC 198). It holds 1 reaction and 1 gene.
The model assigns no subsystems; reactions are grouped by the KEGG pathway of their KEGG reaction, so a group may be only a fragment of its pathway. Arrows are two-way because the pipeline did not curate directions.

1. sedoheptulose-7-phosphate:D-glyceraldehyde-3-phosphate glycolaldehydetransferase, EC 2.2.1.-, 2.2.1.1
   sedoheptulose 7-phosphate(2-) + 1-deoxy-1-imino-D-erythrose 4-phosphate <=> 3-amino-3-deoxy-D-fructose 6-phosphate + D-ribose 5-phosphate  (intracellular)
   Genes: FTF1369c